Fatty acid oxidation in Parabacteroides distasonis ATCC 8503
Subsystem of AGORA 1.03 Parabacteroides distasonis ATCC 8503, a genome-scale metabolic model of Parabacteroides distasonis ATCC 8503. It holds 3 reactions and 8 genes.

reaction | equation | compartment | EC | gene rule | PMID
ACCOAC: Acetyl Coenzyme A Carboxylase | Acetyl-CoA + ATP + Bicarbonate → ADP + H+ + Malonyl-CoA + phosphate | cytosol | 6.4.1.2 | 435591.18.peg.2722 or 435591.18.peg.75 | -
MCOATA: Malonyl Coenzyme A-Acp Transacylase | acyl carrier protein + Malonyl-CoA ⇌ CoA + Malonyl-[acyl-carrier protein] | cytosol | 2.3.1.-, 2.3.1.0, 2.3.1.39 | 435591.18.peg.1801 | -
ACOATA: Acetyl Coenzyme A Acp Transacylase | acyl carrier protein + Acetyl-CoA ⇌ Acetyl-ACP + CoA | cytosol | 2.3.1.-, 2.3.1.179, 2.3.1.180 | (435591.18.peg.1526 or 435591.18.peg.2478 or 435591.18.peg.3703 or 435591.18.peg.568) and 435591.18.peg.2863 | -